AGORA2 Salmonella enterica subsp enterica serovar Montevideo str 609460: Urea cycle
Organism: Salmonella enterica subsp enterica serovar Montevideo str 609460
8 reactions and 20 genes.

1. N-acetylglutamate synthase, EC 2.3.1.1
   Acetyl-CoA + L-glutamate → N-acetyl-L-glutamate(2-) + CoA + H+  (cytosol)
   Genes: 859198.4.184_1.peg

2. Acetylornithine deacetylase, reversible, EC 3.5.1.14, 3.5.1.16
   N(2)-acetyl-L-ornithine + H2O ⇌ Acetate + Ornithine  (cytosol)
   Genes: 859198.4.1116_10.peg or 859198.4.2003_14.peg or 859198.4.307_8.peg

3. Glycine Amidinotransferase, Cytosolic, EC 2.1.4.1
   L-arginine + Glycine ⇌ guanidinoacetic acid + Ornithine  (cytosol)
   Genes: SEEM460_RS42595 or SEEM460_RS45190 or WP_000130179.1 or SEEM460_RS42915

4. ornithine carbamoyltransferase, EC 2.1.3.3
   Carbamoyl phosphate + Ornithine ⇌ L-citrulline + H+ + phosphate  (cytosol)
   Genes: 859198.4.3554_21.peg or 859198.4.3560_21.peg

5. Ornithine Decarboxylase, EC 4.1.1.17
   H+ + Ornithine → CO2 + Putrescine  (cytosol)
   Genes: (SEEM460_RS37670 or WP_000839742.1 or WP_001292402.1 or SEEM460_RS36190) or (SEEM460_RS26610 or WP_000056588.1 or SEEM460_RS24390 or WP_000132306.1)

6. Spermidine Synthase, EC 2.5.1.16
   S-Adenosylmethioninamine + Putrescine → 5-Methylthioadenosine + H+ + Spermidine  (cytosol)
   Genes: SEEM460_RS43675

7. N-acetyl-g-glutamyl-phosphate reductase, EC 1.2.1.38
   2-acetamido-5-oxopentanoate + NADP+ + phosphate ⇌ N-acetyl-L-gamma-glutamyl phosphate(3-) + H+ + NADPH  (cytosol)
   Genes: 859198.4.4607.peg

8. L-Glutamate 5-Semialdehyde Dehydratase (Spontaneous)
   L-Glutamate 5-semialdehyde → 1-Pyrroline-5-carboxylate + H2O + H+  (cytosol)